Terpenoid backbone biosynthesis in Lacticaseibacillus paracasei subsp. paracasei
Subsystem of Lactobacillus paracasei subsp. paracasei CNCM I-4649 (Tjmoutinho/Lactobacillus), a genome-scale metabolic model of Lacticaseibacillus paracasei subsp. paracasei. It holds 9 reactions and 11 genes.
The model file names no subsystems; reactions are grouped by the subsystem or pathway that their identifiers have in BiGG, VMH, KEGG or MetaCyc, so a group may be only a fragment of its pathway.

1. ATP:(R)-mevalonate 5-phosphotransferase (rxn01607_c), EC 2.7.1.36
   ATP + Mevalonic acid <-> ADP + H+ + 5-phosphomevalonate  (cytosol)
   Genes: 1256211_._3_._peg_._754 or 1256211_._3_._peg_._87

2. ATP:(R)-5-phosphomevalonate phosphotransferase (rxn02322_c), EC 2.7.4.2
   ATP + H+ + 5-phosphomevalonate <-> ADP + 5-diphosphomevalonate  (cytosol)
   Genes: 1256211_._3_._peg_._2670

3. ATP:(R)-5-diphosphomevalonate carboxy-lyase (adding ATP; isopentenyl-diphosphate-forming) (rxn00829_c), EC 4.1.1.33
   ATP + 5-diphosphomevalonate -> ADP + Phosphate + CO2 + Isopentenyldiphosphate  (cytosol)
   Genes: 1256211_._3_._peg_._755

4. trans,trans-Farnesyl-diphosphate:isopentenyl-diphosphate farnesyltranstransferase (rxn01486_c), EC 2.5.1.29
   Isopentenyldiphosphate + Farnesyldiphosphate -> PPi + H+ + Geranylgeranyl diphosphate  (cytosol)
   Genes: (1256211_._3_._peg_._2314 or 1256211_._3_._peg_._450) or 1256211_._3_._peg_._2313

5. Isopentenyl-diphosphate delta3-delta2-isomerase (rxn00830_c), EC 5.3.3.2
   Isopentenyldiphosphate <-> DMAPP  (cytosol)
   Genes: 1256211_._3_._peg_._821

6. Dimethylallyl-diphosphate:isopentenyl-diphosphate (rxn01213_c), EC 2.5.1.1
   Isopentenyldiphosphate + DMAPP -> PPi + H+ + Geranyldiphosphate  (cytosol)
   Genes: 1256211_._3_._peg_._1664

7. Geranyl-diphosphate:isopentenyl-diphosphate geranyltrans-transferase (rxn01466_c), EC 2.5.1.10
   Isopentenyldiphosphate + Geranyldiphosphate -> PPi + H+ + Farnesyldiphosphate  (cytosol)
   Genes: 1256211_._3_._peg_._1664 or 1256211_._3_._peg_._1664

8. Undecaprenyl diphosphate synthase (rxn09345_c), EC 2.5.1.31
   8 Isopentenyldiphosphate + Farnesyldiphosphate <-> 8 PPi + 8 H+ + Bactoprenyl diphosphate  (cytosol)
   Genes: 1256211_._3_._peg_._2091

9. (R)-Mevalonate:NAD+ oxidoreductase (CoA-acetylating) (rxn01500_c), EC 1.1.1.88
   2 NAD + CoA + Mevalonic acid <-> 2 NADH + 2 H+ + HMG-CoA  (cytosol)
   Genes: 1256211_._3_._peg_._553

Genes: 1256211_._3_._peg_._2314, 1256211_._3_._peg_._450, 1256211_._3_._peg_._2313, 1256211_._3_._peg_._821, 1256211_._3_._peg_._755, 1256211_._3_._peg_._754, 1256211_._3_._peg_._87, 1256211_._3_._peg_._553, 1256211_._3_._peg_._1664, 1256211_._3_._peg_._2670, 1256211_._3_._peg_._2091